One subsystem of AGORA2 Haemophilus parahaemolyticus G321, a genome-scale metabolic model of Haemophilus parahaemolyticus G321, version 2.01: 4 reactions and 4 genes.
Reactions are grouped by the subsystem they have in other AGORA2 strains.

reaction | equation | compartment | EC | gene rule | PMID
Galactokinase | ATP + D-Galactose → ADP + D-galactopyranose 1-phosphate + proton | cytoplasm | 2.7.1.6 | BN1185_RS02365 | -
Galactose-1-Phosphate Uridylyltransferase | D-galactopyranose 1-phosphate + proton + UTP ⇌ Diphosphate + UDP-D-galactose(2-) | cytoplasm | 2.7.7.10, 2.7.7.64 | BN1185_RS02360 | -
UDPglucose 4-Epimerase | UDPglucose ⇌ UDP-D-galactose(2-) | cytoplasm | 5.1.3.2 | BN1185_RS01910 | -
UTP-Glucose-1-Phosphate Uridylyltransferase | D-Glucose 1-phosphate + proton + UTP ⇌ Diphosphate + UDPglucose | cytoplasm | 2.7.7.9 | BN1185_RS01570 | -

Genes: BN1185_RS02365, BN1185_RS02360, BN1185_RS01570, BN1185_RS01910

Subsystem: Galactose metabolism